One subsystem of blankName (QuantitativeBiology/ai-hackathon-humangem), a genome-scale metabolic model of Homo sapiens: 25 reactions and 13 genes.

1. ATP:pantothenate 4'-phosphotransferase, EC 2.7.1.33, 2.7.1.34
   ATP + pantetheine -> ADP + H+ + phosphopantetheine  (mitochondria)
   Genes: PANK3 or PANK2 or PANK1
   Evidence: PMID 13163064, 15105273, 15659606

2. [Acyl-carrier-protein] 4'-pantetheine-phosphohydrolase, EC 3.1.4.14
   H+ + mitoApo-[ACP] + phosphopantetheine -> H2O + mitoACP  (mitochondria)
   Evidence: PMID 5553404, 5671058

3. ATP:pantetheine-4'-phosphate adenylyltransferase, EC 2.7.7.3
   ATP + H+ + phosphopantetheine -> dephospho-CoA + PPi  (mitochondria)
   Genes: COASY
   Evidence: PMID 11923312, 11994049, 13163064, 15893380

4. ATP:dephospho-CoA 3'-phosphotransferase, EC 2.7.1.24
   ATP + dephospho-CoA -> ADP + CoA + H+  (mitochondria)
   Genes: COASY
   Evidence: PMID 11923312, 11994049, 13163064, 15893380

5. ATP:pantothenate 4'-phosphotransferase, EC 2.7.1.33
   (R)-4-phosphopantothenoyl-cysteine + ADP + H+ <-> ATP + N-pantothenoylcysteine  (mitochondria)
   Genes: PANK3 or PANK2 or PANK1
   Evidence: PMID 10625688, 13630913, 15105273, 15659606, 16040613

6. N-[(R)-4'-Phosphopantothenoyl]-L-cysteine carboxy-lyase, EC 4.1.1.36
   (R)-4-phosphopantothenoyl-cysteine + H+ -> CO2 + phosphopantetheine  (mitochondria)
   Genes: PPCDC
   Evidence: PMID 11923312, 13630913, 15893380, 4459135, 6061681

7. MAR07731, EC 3.1.3.2
   CoA + H2O -> dephospho-CoA + Pi  (lysosome)
   Genes: ACP2

8. Pantothenate Kinase, Mitochondrial, EC 2.7.1.33
   ATP + pantothenate -> ADP + H+ + D-4-phosphopantothenate  (mitochondria)
   Genes: PANK2
   Evidence: PMID 11479594, 11923312, 12554685

9. Lysosomal Acid Phosphorylase (CoA)
   H2O + CoA -> Pi + dephospho-CoA  (extracellular)

10. Pyrophasphatase (Dephospho Coenzyme A, Extracellular)
   H2O + dephospho-CoA -> AMP + 2 H+ + phosphopantetheine  (extracellular)

11. Phosphatase, Extracellular
   H2O + phosphopantetheine -> Pi + pantetheine  (extracellular)

12. ATP:dephospho-CoA 3'-phosphotransferase, EC 2.7.1.24
   ATP + dephospho-CoA -> ADP + CoA + H+  (cytosol)
   Genes: COASY
   Evidence: PMID 11923312, 11994049, 13163064, 15893380

13. [Acyl-carrier-protein] 4'-pantetheine-phosphohydrolase, EC 3.1.4.14
   [ACP] + H2O -> apo-[ACP] + H+ + phosphopantetheine  (cytosol)
   Evidence: PMID 220505, 5671058

14. CoA:apo-[acyl-carrier-protein] pantetheinephosphotransferase, EC 2.7.8.-
   apo-[ACP] + CoA -> [ACP] + H+ + PAP  (cytosol)
   Genes: AASDHPPT
   Evidence: PMID 12815048, 4561013

15. N-[(R)-4'-Phosphopantothenoyl]-L-cysteine carboxy-lyase, EC 4.1.1.36
   (R)-4-phosphopantothenoyl-cysteine + H+ <-> CO2 + phosphopantetheine  (cytosol)
   Genes: PPCDC
   Evidence: PMID 11923312, 13630913, 15893380, 4459135, 6061681

16. ATP:pantetheine-4'-phosphate adenylyltransferase, EC 2.7.7.3
   ATP + H+ + phosphopantetheine -> dephospho-CoA + PPi  (cytosol)
   Genes: COASY
   Evidence: PMID 11923312, 11994049, 13163064, 15893380

17. Dephospho-CoA nucleotidohydrolase, EC 3.6.1.9
   dephospho-CoA + H2O -> AMP + 2 H+ + phosphopantetheine  (cytosol)
   Genes: ENPP3 or ENPP1
   Evidence: PMID 11579996, 11946484

18. pantetheine-4'-phosphate phosphohydrolase
   H2O + phosphopantetheine -> pantetheine + Pi  (cytosol)
   Genes: PANK4

19. ATP:pantothenate 4'-phosphotransferase, EC 2.7.1.33, 2.7.1.34
   ATP + pantetheine -> ADP + H+ + phosphopantetheine  (cytosol)
   Genes: PANK3 or PANK2 or PANK1
   Evidence: PMID 13163064, 15105273, 15659606

20. (R)-pantetheine amidohydrolase, EC 3.5.1.92
   H2O + pantetheine <-> cysteamine + pantothenate  (cytosol)
   Genes: VNN1 or VNN2
   Evidence: PMID 13163064

21. ATP:pantothenate 4'-phosphotransferase, EC 2.7.1.33
   ATP + pantothenate -> ADP + D-4-phosphopantothenate + H+  (cytosol)
   Genes: PANK3 or PANK2 or PANK1
   Evidence: PMID 10625688, 11923312, 13630913, 15105273, 15659606, 15893380, 16040613, 17242360, 2995137, 2999132, 4337331, 7084227

22. (R)-4'-phosphopantothenate:L-cysteine ligase, EC 6.3.2.5
   CTP + cysteine + D-4-phosphopantothenate -> (R)-4-phosphopantothenoyl-cysteine + CMP + H+ + PPi  (cytosol)
   Genes: PPCS
   Evidence: PMID 11923312, 12906824, 15893380

23. ATP:pantothenate 4'-phosphotransferase, EC 2.7.1.33
   (R)-4-phosphopantothenoyl-cysteine + ADP + H+ <-> ATP + N-pantothenoylcysteine  (cytosol)
   Genes: PANK3 or PANK2 or PANK1
   Evidence: PMID 10625688, 13630913, 15105273, 15659606, 16040613

24. N-((R)-Pantothenoyl)-L-cysteine carboxy-lyase, EC 4.1.1.30
   H+ + N-pantothenoylcysteine -> CO2 + pantetheine  (cytosol)
   Evidence: PMID 13163064

25. Phosphopantothenate-Cysteine Ligase, EC 3.1.3.4
   ATP + cysteine + D-4-phosphopantothenate -> (R)-4-phosphopantothenoyl-cysteine + AMP + H+ + PPi  (cytosol)
   Genes: PPCS

Genes: COASY, AASDHPPT, PANK3, PANK2, PANK1, VNN1, VNN2, PPCS, PPCDC, ENPP3, ENPP1, ACP2, PANK4

Subsystem: Pantothenate and CoA metabolism